A KEGG organism pathway
Organism: Streptomyces cyaneofuscatus (Prokaryotes > Bacteria > Actinomycetota > Streptomyces) (part 9 of 9)
Genes are placed on KEGG's reference pathway by orthology. The organism may not use every step.

Further reactions
Ethanol <=> Acetaldehyde. Ethanol + NAD+ <=> Acetaldehyde + NADH + H+ (R00754, EC 1.1.1.1). Catalysed by S-(hydroxymethyl)glutathione dehydrogenase / alcohol dehydrogenase: R2B67_26970, R2B67_30085; alcohol dehydrogenase, propanol-preferring: R2B67_34315.
Dolichyl phosphate D-mannose <=> GDP-mannose + Dolichyl phosphate. GDP-mannose + Dolichyl phosphate <=> GDP + Dolichyl phosphate D-mannose (R01009, EC 2.4.1.83). Catalysed by dolichol-phosphate mannosyltransferase: R2B67_31585.
D-Ribose <=> D-Ribose 5-phosphate. ATP + D-Ribose <=> ADP + D-Ribose 5-phosphate (R01051, EC 2.7.1.15). Catalysed by ribokinase: R2B67_04015, rbsK (R2B67_28385).
Butanal <=> Butanoyl-CoA. Butanal + CoA + NAD+ <=> Butanoyl-CoA + NADH + H+ (R01172, EC 1.2.1.10). Catalysed by acetaldehyde dehydrogenase: R2B67_01910.
O-Acetyl-L-homoserine <=> L-Homocysteine. O-Acetyl-L-homoserine + Hydrogen sulfide <=> L-Homocysteine + Acetate (R01287, EC 2.5.1.49). Catalysed by O-acetylhomoserine (thiol)-lyase: R2B67_06435, R2B67_34265.
5-Methylcytosine <=> Thymine. 5-Methylcytosine + H2O <=> Thymine + Ammonia (R01411, EC 3.5.4.1). Catalysed by cytosine/creatinine deaminase: R2B67_13620.
D-Xylose <=> D-Xylulose (R01432, EC 5.3.1.5). Catalysed by xylose isomerase: xylA.
Cob(I)alamin <=> Cobamide coenzyme. ATP + Cob(I)alamin <=> Triphosphate + Cobamide coenzyme (R01492, EC 2.5.1.17). Catalysed by cob(I)alamin adenosyltransferase: R2B67_09710; cob(I)alamin adenosyltransferase: cobO.
Deoxycytidine <=> dCMP. dCMP + H2O <=> Deoxycytidine + Orthophosphate (R01664, EC 3.1.3.5). Catalysed by 5'-nucleotidase: R2B67_16385; 5'-nucleotidase: R2B67_23670.
Pyridoxal <=> Pyridoxine. Pyridoxine + NADP+ <=> Pyridoxal + NADPH + H+ (R01708, EC 1.1.1.65). Catalysed by pyridoxine 4-dehydrogenase: R2B67_18865.
Pyridoxal <=> Pyridoxamine. Pyridoxamine + H2O + Oxygen <=> Pyridoxal + Ammonia + Hydrogen peroxide (R01710, EC 1.4.3.5). Catalysed by pyridoxamine 5'-phosphate oxidase: R2B67_14200, pdxH.
Pyridoxal <=> Pyridoxine. Pyridoxine + Oxygen <=> Pyridoxal + Hydrogen peroxide (R01711, EC 1.4.3.5). Catalysed by pyridoxamine 5'-phosphate oxidase: R2B67_14200, pdxH.
(R)-S-Lactoylglutathione <=> (R)-Lactate. (R)-S-Lactoylglutathione + H2O <=> Glutathione + (R)-Lactate (R01736, EC 3.1.2.6). Catalysed by hydroxyacylglutathione hydrolase: R2B67_31155.
O-Acetyl-L-homoserine <=> L-Homoserine. Acetyl-CoA + L-Homoserine <=> CoA + O-Acetyl-L-homoserine (R01776, EC 2.3.1.31). Catalysed by homoserine O-acetyltransferase/O-succinyltransferase: R2B67_06445.
O-Acetyl-L-homoserine <=> L-Homocysteine. O-Acetyl-L-homoserine + Thiosulfate + Thioredoxin + H+ <=> L-Homocysteine + Sulfite + Thioredoxin disulfide + Acetate (R02026). Catalysed by cystathionine gamma-synthase: R2B67_12180; O-acetylhomoserine (thiol)-lyase: R2B67_06435, R2B67_34265.
Imidazole-4-acetaldehyde <=> Imidazole-4-acetate. Imidazole-4-acetaldehyde + NAD+ + H2O <=> Imidazole-4-acetate + NADH + H+ (R04065, EC 1.2.1.3). Catalysed by aldehyde dehydrogenase (NAD+): R2B67_12420, R2B67_20125, R2B67_20765, R2B67_26860, R2B67_30080, R2B67_31365.
Mannitol <=> D-Mannitol 1-phosphate. D-Mannitol 1-phosphate + H2O <=> Mannitol + Orthophosphate (R02167, EC 3.1.3.22). Catalysed by mannitol-1-/sugar-/sorbitol-6-phosphatase: R2B67_26790.
Nicotinamide-beta-riboside <=> Nicotinamide. Nicotinamide-beta-riboside + Orthophosphate <=> Nicotinamide + alpha-D-Ribose 1-phosphate (R02294, EC 2.4.2.1). Catalysed by purine-nucleoside phosphorylase: R2B67_12400.
Nicotinamide-beta-riboside <=> Nicotinamide D-ribonucleotide. Nicotinamide D-ribonucleotide + H2O <=> Nicotinamide-beta-riboside + Orthophosphate (R02323, EC 3.1.3.5). Catalysed by 5'-nucleotidase: R2B67_16385; 5'-nucleotidase: R2B67_23670.
Nicotinamide D-ribonucleotide <=> NAD+. NAD+ + H2O <=> AMP + Nicotinamide D-ribonucleotide (R00103, EC 3.6.1.22). Catalysed by NAD+ diphosphatase: nudC.
Nicotinamide D-ribonucleotide <=> NAD+. ATP + Nicotinamide D-ribonucleotide <=> Diphosphate + NAD+ (R00137, EC 2.7.7.1, 2.7.7.18). Catalysed by nicotinate-nucleotide adenylyltransferase: nadD; HTH-type transcriptional regulator, transcriptional repressor of NAD biosynthesis genes: R2B67_29730.
Nicotinamide D-ribonucleotide <=> Nicotinate D-ribonucleotide. Nicotinamide D-ribonucleotide + H2O <=> Nicotinate D-ribonucleotide + Ammonia (R02322, EC 3.5.1.42). Catalysed by nicotinamide-nucleotide amidase: R2B67_07620.
Nicotinamide-beta-riboside <=> Nicotinamide D-ribonucleotide. ATP + Nicotinamide-beta-riboside <=> ADP + Nicotinamide D-ribonucleotide (R02324, EC 2.7.1.22). Catalysed by HTH-type transcriptional regulator, transcriptional repressor of NAD biosynthesis genes: R2B67_29730.
Deoxycytidine <=> Deoxyuridine. Deoxycytidine + H2O <=> Deoxyuridine + Ammonia (R02485, EC 3.5.4.5). Catalysed by cytidine deaminase: R2B67_12545.
Deoxyuridine <=> dUMP. ATP + Deoxyuridine <=> ADP + dUMP (R02099, EC 2.7.1.21). Catalysed by thymidine kinase: R2B67_07165.
Deoxyuridine <=> dUMP. dUMP + H2O <=> Deoxyuridine + Orthophosphate (R02102, EC 3.1.3.5). Catalysed by 5'-nucleotidase: R2B67_16385; 5'-nucleotidase: R2B67_23670.
Deoxyuridine <=> Uracil. Deoxyuridine + Orthophosphate <=> Uracil + 2-Deoxy-D-ribose 1-phosphate (R02484, EC 2.4.2.4, 2.4.2.1). Catalysed by thymidine phosphorylase: R2B67_12540; purine-nucleoside phosphorylase: R2B67_12400.
beta-D-Fructose 6-phosphate <=> alpha-D-Glucose 6-phosphate. alpha-D-Glucose 6-phosphate <=> beta-D-Fructose 6-phosphate (R02740, EC 5.3.1.9). Catalysed by glucose-6-phosphate isomerase: pgi.
2-Deoxy-D-ribose 5-phosphate <=> D-Glyceraldehyde 3-phosphate. 2-Deoxy-D-ribose 5-phosphate <=> D-Glyceraldehyde 3-phosphate + Acetaldehyde (R01066, EC 4.1.2.4). Catalysed by deoxyribose-phosphate aldolase: deoC (R2B67_12415).
2-Deoxy-D-ribose 5-phosphate <=> Deoxyribose. 2-Deoxy-D-ribose 5-phosphate + ADP <=> Deoxyribose + ATP (R02750, EC 2.7.1.15). Catalysed by ribokinase: R2B67_04015, rbsK.
3-Oxoacyl-[acyl-carrier protein] <=> (3R)-3-Hydroxyacyl-[acyl-carrier protein]. (3R)-3-Hydroxyacyl-[acyl-carrier protein] + NADP+ <=> 3-Oxoacyl-[acyl-carrier protein] + NADPH + H+ (R02767, EC 1.1.1.100). Catalysed by 3-oxoacyl-[acyl-carrier protein] reductase: R2B67_02005, R2B67_05000, R2B67_07595, R2B67_15110, R2B67_20840, R2B67_28455, R2B67_29330, fabG.
UDP-N-acetylmuramoyl-L-alanine <=> UDP-N-acetylmuramoyl-L-alanyl-D-glutamate. ATP + UDP-N-acetylmuramoyl-L-alanine + D-Glutamate <=> ADP + Orthophosphate + UDP-N-acetylmuramoyl-L-alanyl-D-glutamate (R02783, EC 6.3.2.9). Catalysed by UDP-N-acetylmuramoylalanine--D-glutamate ligase: murD (R2B67_28100).
UDP-N-acetylmuramoyl-L-alanyl-gamma-D-glutamyl-L-lysine <=> UDPMurNAc(oyl-L-Ala-D-gamma-Glu-L-Lys-D-Ala-D-Ala). ATP + UDP-N-acetylmuramoyl-L-alanyl-gamma-D-glutamyl-L-lysine + D-Alanyl-D-alanine <=> ADP + Orthophosphate + UDPMurNAc(oyl-L-Ala-D-gamma-Glu-L-Lys-D-Ala-D-Ala) (R04573, EC 6.3.2.10). Catalysed by UDP-N-acetylmuramoyl-tripeptide--D-alanyl-D-alanine ligase: murF.
UDPMurNAc(oyl-L-Ala-D-gamma-Glu-L-Lys-D-Ala-D-Ala) <=> MurAc(oyl-L-Ala-D-gamma-Glu-L-Lys-D-Ala-D-Ala)-diphospho-undecaprenol. UDPMurNAc(oyl-L-Ala-D-gamma-Glu-L-Lys-D-Ala-D-Ala) + di-trans,poly-cis-Undecaprenyl phosphate <=> UMP + MurAc(oyl-L-Ala-D-gamma-Glu-L-Lys-D-Ala-D-Ala)-diphospho-undecaprenol (R05629, EC 2.7.8.13). Catalysed by phospho-N-acetylmuramoyl-pentapeptide-transferase: mraY.
MurAc(oyl-L-Ala-D-gamma-Glu-L-Lys-D-Ala-D-Ala)-diphospho-undecaprenol <=> Undecaprenyl-diphospho-N-acetylmuramoyl-(N-acetylglucosamine)-L-alanyl-gamma-D-glutamyl-L-lysyl-D-alanyl-D-alanine. MurAc(oyl-L-Ala-D-gamma-Glu-L-Lys-D-Ala-D-Ala)-diphospho-undecaprenol + UDP-N-acetyl-alpha-D-glucosamine <=> Undecaprenyl-diphospho-N-acetylmuramoyl-(N-acetylglucosamine)-L-alanyl-gamma-D-glutamyl-L-lysyl-D-alanyl-D-alanine + UDP (R05662, EC 2.4.1.227). Catalysed by UDP-N-acetylglucosamine--N-acetylmuramyl-(pentapeptide) pyrophosphoryl-undecaprenol N-acetylglucosamine transferase: R2B67_09520, murG.
Undecaprenyl-diphospho-N-acetylmuramoyl-(N-acetylglucosamine)-L-alanyl-gamma-D-glutamyl-L-lysyl-D-alanyl-D-alanine <=> Undecaprenyl-diphospho-N-acetylmuramoyl-(N-acetylglucosamine)-L-alanyl-D-isoglutaminyl-L-lysyl-D-alanyl-D-alanine. ATP + Undecaprenyl-diphospho-N-acetylmuramoyl-(N-acetylglucosamine)-L-alanyl-gamma-D-glutamyl-L-lysyl-D-alanyl-D-alanine + Ammonia <=> ADP + Orthophosphate + Undecaprenyl-diphospho-N-acetylmuramoyl-(N-acetylglucosamine)-L-alanyl-D-isoglutaminyl-L-lysyl-D-alanyl-D-alanine (R05030, EC 6.3.5.13). Catalysed by lipid II isoglutaminyl synthase (glutamine-hydrolysing): R2B67_32405; lipid II isoglutaminyl synthase (glutamine-hydrolysing): R2B67_32410.
XTP <=> Xanthosine 5'-phosphate. XTP + H2O <=> Xanthosine 5'-phosphate + Diphosphate (R02720, EC 3.6.1.66). Catalysed by XTP/dITP diphosphohydrolase: rdgB.
Pantetheine <=> Pantetheine 4'-phosphate. ATP + Pantetheine <=> ADP + Pantetheine 4'-phosphate (R02971, EC 2.7.1.33). Catalysed by type I pantothenate kinase: coaA; type III pantothenate kinase: R2B67_20335.
UDP-N-acetylmuramoyl-L-alanine <=> UDP-N-acetylmuramate. ATP + UDP-N-acetylmuramate + L-Alanine <=> ADP + Orthophosphate + UDP-N-acetylmuramoyl-L-alanine (R03193, EC 6.3.2.8). Catalysed by UDP-N-acetylmuramate--alanine ligase: murC (R2B67_05940).
O-Acetyl-L-homoserine <=> L-Cystathionine. O-Acetyl-L-homoserine + L-Cysteine <=> L-Cystathionine + Acetate (R03217, EC 2.5.1.48). Catalysed by cystathionine gamma-synthase: R2B67_12180.
4-Trimethylammoniobutanal <=> 4-Trimethylammoniobutanoate. 4-Trimethylammoniobutanal + NAD+ + H2O <=> 4-Trimethylammoniobutanoate + NADH + H+ (R03283, EC 1.2.1.3). Catalysed by aldehyde dehydrogenase (NAD+): R2B67_12420, R2B67_20125, R2B67_20765, R2B67_26860, R2B67_30080, R2B67_31365.
3-Hydroxyphenylacetate <=> 3,4-Dihydroxyphenylacetate. 3-Hydroxyphenylacetate + Oxygen + NADH + H+ <=> 3,4-Dihydroxyphenylacetate + NAD+ + H2O (R03299, EC 1.14.14.9). Catalysed by anthranilate 3-monooxygenase (FAD) / 4-hydroxyphenylacetate 3-monooxygenase: R2B67_12015.
2-Carboxy-2,5-dihydro-5-oxofuran-2-acetate <=> 2-Oxo-2,3-dihydrofuran-5-acetate. 2-Carboxy-2,5-dihydro-5-oxofuran-2-acetate <=> 2-Oxo-2,3-dihydrofuran-5-acetate + CO2 (R03470, EC 4.1.1.44). Catalysed by 3-oxoadipate enol-lactonase / 4-carboxymuconolactone decarboxylase: R2B67_04920.
2',3'-Cyclic AMP <=> 3'-AMP. 2',3'-Cyclic AMP + H2O <=> 3'-AMP (R03537, EC 3.1.4.16). Catalysed by 2',3'-cyclic-nucleotide 2'-phosphodiesterase / 3'-nucleotidase: R2B67_28560.
3'-AMP <=> Adenosine. 3'-AMP + H2O <=> Adenosine + Orthophosphate (R01562, EC 3.1.3.6). Catalysed by 2',3'-cyclic-nucleotide 2'-phosphodiesterase / 3'-nucleotidase: R2B67_28560.
2',3'-Cyclic UMP <=> 3'-UMP. 2',3'-Cyclic UMP + H2O <=> 3'-UMP (R03538, EC 3.1.4.16). Catalysed by 2',3'-cyclic-nucleotide 2'-phosphodiesterase / 3'-nucleotidase: R2B67_28560.
3'-UMP <=> Uridine. 3'-UMP + H2O <=> Uridine + Orthophosphate (R01877, EC 3.1.3.6). Catalysed by 2',3'-cyclic-nucleotide 2'-phosphodiesterase / 3'-nucleotidase: R2B67_28560.
Carbamate <=> Carbamoyl phosphate. ATP + Carbamate <=> ADP + Carbamoyl phosphate (R01395, EC 6.3.5.5). Catalysed by carbamoyl-phosphate synthase large subunit: carB; carbamoyl-phosphate synthase small subunit: carA.
D-Allose 6-phosphate <=> D-Allulose 6-phosphate (R09030, EC 5.3.1.6). Catalysed by ribose 5-phosphate isomerase B: R2B67_25135.
L-Selenocysteine <=> L-Alanine + Hydrogen selenide. L-Selenocysteine + Reduced acceptor <=> Hydrogen selenide + L-Alanine + Acceptor (R03599, EC 4.4.1.16). Catalysed by cysteine desulfurase / selenocysteine lyase: R2B67_28970.
5,6-Dihydroxyindole <=> Indole-5,6-quinone. 2 5,6-Dihydroxyindole + Oxygen <=> 2 Indole-5,6-quinone + 2 H2O (R04884, EC 1.14.18.1). Catalysed by tyrosinase: R2B67_01595, R2B67_34505.
Phylloquinone <=> Phylloquinol. Phylloquinone + NADH + H+ <=> Phylloquinol + NAD+ (R03816, EC 1.6.5.2). Catalysed by NAD(P)H dehydrogenase (quinone): wrbA; NAD(P)H dehydrogenase (quinone): R2B67_10245, R2B67_13745.
Glutaminyl-tRNA <=> L-Glutamyl-tRNA(Gln). Glutaminyl-tRNA + L-Glutamate + Orthophosphate + ADP <=> L-Glutamyl-tRNA(Gln) + L-Glutamine + ATP + H2O (R03905, EC 6.3.5.7). Catalysed by aspartyl-tRNA(Asn)/glutamyl-tRNA(Gln) amidotransferase subunit A: gatA (R2B67_08920); aspartyl-tRNA(Asn)/glutamyl-tRNA(Gln) amidotransferase subunit B: gatB (R2B67_08910); aspartyl-tRNA(Asn)/glutamyl-tRNA(Gln) amidotransferase subunit C: gatC (R2B67_08925).
2',3'-Cyclic CMP <=> 3'-CMP. 2',3'-Cyclic CMP + H2O <=> 3'-CMP (R03929, EC 3.1.4.16). Catalysed by 2',3'-cyclic-nucleotide 2'-phosphodiesterase / 3'-nucleotidase: R2B67_28560.
3'-CMP <=> Cytidine. 3'-CMP + H2O <=> Cytidine + Orthophosphate (R02370, EC 3.1.3.6). Catalysed by 2',3'-cyclic-nucleotide 2'-phosphodiesterase / 3'-nucleotidase: R2B67_28560.
2-Hydroxyglutarate <=> 2-Hydroxyglutaryl-CoA. Acetyl-CoA + 2-Hydroxyglutarate <=> Acetate + 2-Hydroxyglutaryl-CoA (R04000, EC 2.8.3.12). Catalysed by glutaconate CoA-transferase, subunit A: R2B67_05495; glutaconate CoA-transferase, subunit B: R2B67_05500.
3-Hydroxyisovaleryl-CoA <=> 3-Methylcrotonyl-CoA. 3-Hydroxyisovaleryl-CoA <=> 3-Methylcrotonyl-CoA + H2O (R04137, EC 4.2.1.17). Catalysed by enoyl-CoA hydratase: R2B67_04725, R2B67_09275; 3-hydroxyacyl-CoA dehydrogenase / enoyl-CoA hydratase / 3-hydroxybutyryl-CoA epimerase: R2B67_03465.
Globoside <=> alpha-D-Galactosyl-(1->4)-beta-D-galactosyl-(1->4)-beta-D-glucosyl-(1<->1)-ceramide. alpha-D-Galactosyl-(1->4)-beta-D-galactosyl-(1->4)-beta-D-glucosyl-(1<->1)-ceramide + N-Acetyl-D-galactosamine <=> Globoside + H2O (R04184, EC 3.2.1.52). Catalysed by hexosaminidase: R2B67_05170, R2B67_12655, R2B67_23050, R2B67_23960.
(2S,3S)-3-Hydroxy-2-methylbutanoyl-CoA <=> 2-Methylacetoacetyl-CoA. (2S,3S)-3-Hydroxy-2-methylbutanoyl-CoA + NAD+ <=> 2-Methylacetoacetyl-CoA + NADH + H+ (R04203, EC 1.1.1.35). Catalysed by 3-hydroxyacyl-CoA dehydrogenase / enoyl-CoA hydratase / 3-hydroxybutyryl-CoA epimerase: R2B67_03465.
(2S,3S)-3-Hydroxy-2-methylbutanoyl-CoA <=> 2-Methylbut-2-enoyl-CoA. (2S,3S)-3-Hydroxy-2-methylbutanoyl-CoA <=> 2-Methylbut-2-enoyl-CoA + H2O (R04204, EC 4.2.1.17). Catalysed by enoyl-CoA hydratase: R2B67_04725, R2B67_09275; 3-hydroxyacyl-CoA dehydrogenase / enoyl-CoA hydratase / 3-hydroxybutyryl-CoA epimerase: R2B67_03465.
2-Methylbut-2-enoyl-CoA <=> (S)-2-Methylbutanoyl-CoA. (S)-2-Methylbutanoyl-CoA + Acceptor <=> 2-Methylbut-2-enoyl-CoA + Reduced acceptor (R03172, EC 1.3.8.5, 1.3.8.7). Catalysed by acyl-CoA dehydrogenase: R2B67_06490, R2B67_30200, R2B67_33205; short-chain 2-methylacyl-CoA dehydrogenase: R2B67_24035.
4-Hydroxyphenylethanol <=> 4-Hydroxyphenylacetaldehyde. 4-Hydroxyphenylethanol + NAD+ <=> 4-Hydroxyphenylacetaldehyde + NADH + H+ (R04304, EC 1.1.1.90). Catalysed by aryl-alcohol dehydrogenase: R2B67_00660.
O-1-Alk-1-enyl-2-acyl-sn-glycero-3-phosphoethanolamine <=> 1-Alkenyl-2-acylglycerol. O-1-Alk-1-enyl-2-acyl-sn-glycero-3-phosphoethanolamine + H2O <=> 1-Alkenyl-2-acylglycerol + Ethanolamine phosphate (R07381, EC 3.1.4.3). Catalysed by phospholipase C: R2B67_03045, R2B67_08900.
N-Acetyl-D-galactosaminyl-(N-acetylneuraminyl)-D-galactosyl-D-glucosylceramide <=> GM3. N-Acetyl-D-galactosaminyl-(N-acetylneuraminyl)-D-galactosyl-D-glucosylceramide + H2O <=> GM3 + N-Acetyl-D-galactosamine (R04586, EC 3.2.1.52). Catalysed by hexosaminidase: R2B67_05170, R2B67_12655, R2B67_23050, R2B67_23960.
3-(3-Hydroxyphenyl)propanoic acid <=> 3-(2,3-Dihydroxyphenyl)propanoate. 3-(3-Hydroxyphenyl)propanoic acid + Oxygen + NADH + H+ <=> 3-(2,3-Dihydroxyphenyl)propanoate + H2O + NAD+ (R06786, EC 1.14.13.127). Catalysed by 3-(3-hydroxy-phenyl)propionate hydroxylase: R2B67_01945, R2B67_07480.
Phenylpropanoate <=> cis-3-(Carboxy-ethyl)-3,5-cyclo-hexadiene-1,2-diol. Phenylpropanoate + Oxygen + NADH + H+ <=> cis-3-(Carboxy-ethyl)-3,5-cyclo-hexadiene-1,2-diol + NAD+ (R06782, EC 1.14.12.19). Catalysed by 3-phenylpropionate/trans-cinnamate dioxygenase ferredoxin reductase component: R2B67_26035, R2B67_27985; 3-phenylpropionate/trans-cinnamate dioxygenase ferredoxin component: R2B67_28960.
5-Hydroxyindoleacetaldehyde <=> 5-Hydroxyindoleacetate. 5-Hydroxyindoleacetaldehyde + NAD+ + H2O <=> 5-Hydroxyindoleacetate + H+ + NADH (R04903, EC 1.2.1.3). Catalysed by aldehyde dehydrogenase (NAD+): R2B67_12420, R2B67_20125, R2B67_20765, R2B67_26860, R2B67_30080, R2B67_31365.
Se-Methyl-L-selenocysteine <=> Methaneselenol. Se-Methyl-L-selenocysteine + H2O <=> Pyruvate + Ammonia + Methaneselenol (R09366, EC 4.4.1.1). Catalysed by cystathionine gamma-lyase: R2B67_17705.
L-Selenocysteine <=> L-Selenocystathionine. O-Phosphorylhomoserine + L-Selenocysteine <=> L-Selenocystathionine + Orthophosphate (R04944, EC 2.5.1.48). Catalysed by cystathionine gamma-synthase: R2B67_12180.
L-Selenocystathionine <=> Selenohomocysteine. L-Selenocystathionine + H2O <=> Selenohomocysteine + Ammonia + Pyruvate (R04941, EC 4.4.1.13). Catalysed by cysteine-S-conjugate beta-lyase: R2B67_19265.
Selenohomocysteine <=> L-Selenomethionine. Selenohomocysteine + 5-Methyltetrahydropteroyltri-L-glutamate <=> L-Selenomethionine + Tetrahydropteroyltri-L-glutamate (R09365, EC 2.1.1.13, 2.1.1.14). Catalysed by 5-methyltetrahydrofolate--homocysteine methyltransferase: metH; 5-methyltetrahydropteroyltriglutamate--homocysteine methyltransferase: metE.
L-Selenomethionine <=> Methaneselenol. L-Selenomethionine + H2O <=> Methaneselenol + Ammonia + 2-Oxobutanoate (R04770, EC 4.4.1.1, 4.4.1.11). Catalysed by cystathionine gamma-lyase: R2B67_17705; methionine-gamma-lyase: R2B67_32140.
L-Selenomethionine <=> Selenomethionyl-tRNA(Met). ATP + L-Selenomethionine + tRNA(Met) <=> AMP + Diphosphate + Selenomethionyl-tRNA(Met) (R04773, EC 6.1.1.10). Catalysed by methionyl-tRNA synthetase: metG (R2B67_18455).
L-Selenocysteine <=> L-Selenocystathionine. O-Succinyl-L-homoserine + L-Selenocysteine <=> L-Selenocystathionine + Succinate (R04946, EC 2.5.1.48). Catalysed by cystathionine gamma-synthase: R2B67_12180.
GA2 <=> Lactosylceramide. GA2 + H2O <=> Lactosylceramide + N-Acetyl-D-galactosamine (R03492, EC 3.2.1.52). Catalysed by hexosaminidase: R2B67_05170, R2B67_12655, R2B67_23050, R2B67_23960.
2',3'-Cyclic GMP <=> Guanosine 3'-phosphate. 2',3'-Cyclic GMP + H2O <=> Guanosine 3'-phosphate (R05135, EC 3.1.4.16). Catalysed by 2',3'-cyclic-nucleotide 2'-phosphodiesterase / 3'-nucleotidase: R2B67_28560.
Guanosine 3'-phosphate <=> Guanosine. Guanosine 3'-phosphate + H2O <=> Guanosine + Orthophosphate (R02148, EC 3.1.3.6). Catalysed by 2',3'-cyclic-nucleotide 2'-phosphodiesterase / 3'-nucleotidase: R2B67_28560.
trans-3-Chloroacrylic acid <=> trans-3-Chloroallyl aldehyde. trans-3-Chloroallyl aldehyde + H2O <=> trans-3-Chloroacrylic acid + 2 H+ (R05237, EC 1.2.1.3). Catalysed by aldehyde dehydrogenase (NAD+): R2B67_12420, R2B67_20125, R2B67_20765, R2B67_26860, R2B67_30080, R2B67_31365.
trans-3-Chloroallyl aldehyde <=> trans-3-Chloro-2-propene-1-ol. trans-3-Chloro-2-propene-1-ol + NAD+ <=> trans-3-Chloroallyl aldehyde + NADH + H+ (R05233, EC 1.1.1.1). Catalysed by S-(hydroxymethyl)glutathione dehydrogenase / alcohol dehydrogenase: R2B67_26970, R2B67_30085; alcohol dehydrogenase, propanol-preferring: R2B67_34315.
cis-3-Chloroacrylic acid <=> cis-3-Chloroallyl aldehyde. cis-3-Chloroallyl aldehyde + H2O <=> cis-3-Chloroacrylic acid + 2 H+ (R05238, EC 1.2.1.3). Catalysed by aldehyde dehydrogenase (NAD+): R2B67_12420, R2B67_20125, R2B67_20765, R2B67_26860, R2B67_30080, R2B67_31365.
cis-3-Chloroallyl aldehyde <=> cis-3-Chloro-2-propene-1-ol. cis-3-Chloro-2-propene-1-ol + NAD+ <=> cis-3-Chloroallyl aldehyde + NADH + H+ (R05234, EC 1.1.1.1). Catalysed by S-(hydroxymethyl)glutathione dehydrogenase / alcohol dehydrogenase: R2B67_26970, R2B67_30085; alcohol dehydrogenase, propanol-preferring: R2B67_34315.
Chloroacetic acid <=> Chloroacetaldehyde. Chloroacetaldehyde + NAD+ + H2O <=> Chloroacetic acid + NADH + H+ (R05286, EC 1.2.1.3). Catalysed by aldehyde dehydrogenase (NAD+): R2B67_12420, R2B67_20125, R2B67_20765, R2B67_26860, R2B67_30080, R2B67_31365.
Chloroacetic acid <=> Glycolate. Chloroacetic acid + H2O <=> Glycolate + Hydrochloric acid (R05287, EC 3.8.1.2, 3.8.1.3). Catalysed by 2-haloacid dehalogenase: R2B67_06260; haloacetate dehalogenase: R2B67_35685.
Adipate semialdehyde <=> Adipate. Adipate semialdehyde + NADP+ + H2O <=> Adipate + NADPH + H+ (R05099, EC 1.2.1.4). Catalysed by NADP-dependent aldehyde dehydrogenase: R2B67_29140.
cis-2-Chloro-4-carboxymethylenebut-2-en-1,4-olide <=> 2-Chloromaleylacetate. cis-2-Chloro-4-carboxymethylenebut-2-en-1,4-olide + H2O <=> 2-Chloromaleylacetate (R05511, EC 3.1.1.45). Catalysed by carboxymethylenebutenolidase: R2B67_11380.
Cobalt-precorrin 3 <=> Cobalt-precorrin 4. Cobalt-precorrin 3 + S-Adenosyl-L-methionine <=> Cobalt-precorrin 4 + S-Adenosyl-L-homocysteine (R05809, EC 2.1.1.131). Catalysed by precorrin-2 C20-methyltransferase / precorrin-3B C17-methyltransferase: R2B67_17060.
L-Allothreonine <=> Glycine. L-Allothreonine <=> Glycine + Acetaldehyde (R06171, EC 4.1.2.48). Catalysed by threonine aldolase: R2B67_33565.
(R)-Lipoate <=> Lipoyl-AMP. ATP + (R)-Lipoate <=> Diphosphate + Lipoyl-AMP (R07770, EC 6.3.1.20). Catalysed by lipoate---protein ligase: R2B67_04750.
4-Fluoromuconolactone <=> 2-Maleylacetate. 4-Fluoromuconolactone + H2O <=> 2-Maleylacetate + Hydrofluoric acid (R08121, EC 3.1.1.45). Catalysed by carboxymethylenebutenolidase: R2B67_11380.
7,9,12-Decaketide intermediate 4 <=> 7,9,12-Decaketide intermediate 5. 7,9,12-Decaketide intermediate 4 + NADPH + H+ <=> 7,9,12-Decaketide intermediate 5 + NADP+ (R09264, EC 1.1.1.-). Catalysed by ketoreductase: fabG.
1D-chiro-Inositol <=> 1-Keto-D-chiro-inositol. 1D-chiro-Inositol + NAD+ <=> 1-Keto-D-chiro-inositol + NADH + H+ (R09951, EC 1.1.1.369). Catalysed by myo-inositol 2-dehydrogenase / D-chiro-inositol 1-dehydrogenase: R2B67_04955.
Linamarin <=> Acetone cyanohydrin. Linamarin + H2O <=> Acetone cyanohydrin + beta-D-Glucose (R10040, EC 3.2.1.21). Catalysed by beta-glucosidase: R2B67_08690, R2B67_14930, R2B67_26500; beta-glucosidase: R2B67_02565, R2B67_05735, R2B67_08695, R2B67_11205, R2B67_15555, R2B67_23875.
(S)-2-Aminobutanoate <=> 2-Oxobutanoate. (S)-2-Aminobutanoate + 2-Oxoglutarate <=> 2-Oxobutanoate + L-Glutamate (R10991, EC 2.6.1.42). Catalysed by branched-chain amino acid aminotransferase: R2B67_08745, R2B67_30975.
(S)-2-Aminobutanoate <=> gamma-L-Glutamyl-L-2-aminobutyrate. ATP + L-Glutamate + (S)-2-Aminobutanoate <=> ADP + Orthophosphate + gamma-L-Glutamyl-L-2-aminobutyrate (R10993, EC 6.3.2.2). Catalysed by glutamate---cysteine ligase: egtA.
(R)-Lipoate <=> Enzyme N6-(lipoyl)lysine. ATP + (R)-Lipoate + [Lipoyl-carrier protein]-L-lysine <=> Protein N6-(lipoyl)lysine + AMP + Diphosphate (R11143, EC 6.3.1.20). Catalysed by lipoate---protein ligase: R2B67_04750.
(R)-Lipoate <=> Lipoylprotein. ATP + (R)-Lipoate + Glycine cleavage system H <=> Lipoylprotein + AMP + Diphosphate (R12433, EC 6.3.1.20). Catalysed by lipoate---protein ligase: R2B67_04750.
Dihydrolipoate <=> Dihydrolipoyl-AMP. ATP + Dihydrolipoate <=> Dihydrolipoyl-AMP + Diphosphate (R12434). Catalysed by lipoate---protein ligase: R2B67_04750.
Bilirubin <=> Biliverdin. Bilirubin + Oxidised coenzyme F420-(gamma-Glu)n <=> Biliverdin + Reduced coenzyme F420-(gamma-Glu)n (R12481, EC 1.3.98.-). Catalysed by F420H(2)-dependent biliverdin reductase: R2B67_19210.
Daidzin <=> Daidzein. Daidzin + H2O <=> Daidzein + beta-D-Glucose (R13051, EC 3.2.1.21). Catalysed by beta-glucosidase: R2B67_08690, R2B67_14930, R2B67_26500; beta-glucosidase: R2B67_02565, R2B67_05735, R2B67_08695, R2B67_11205, R2B67_15555, R2B67_23875.
Acyl-[acyl-carrier protein] + Malonyl-[acyl-carrier protein] <=> 3-Oxoacyl-[acyl-carrier protein] + CO2 + Acyl-carrier protein (R02768, EC 2.3.1.179). Catalysed by 3-oxoacyl-[acyl-carrier-protein] synthase II: R2B67_05315, fabF, R2B67_34210.

Other genes on the map
R2B67_21940: fatty acid desaturase [K00507; EC 1.14.19.1]
atpB (R2B67_09775): F0F1 ATP synthase subunit A [K02108]
R2B67_09765: F0F1 ATP synthase subunit B [K02109]
atpE (R2B67_09770): ATP synthase F0 subunit C [K02110]
atpA (R2B67_09755): F0F1 ATP synthase subunit alpha [K02111; EC 7.1.2.2, 7.2.2.1]
atpD (R2B67_09745): F0F1 ATP synthase subunit beta [K02112; EC 7.1.2.2, 7.2.2.1]
R2B67_09760: F0F1 ATP synthase subunit delta [K02113]
R2B67_09740: F0F1 ATP synthase subunit epsilon [K02114]
R2B67_09750: F0F1 ATP synthase subunit gamma [K02115]
ctaD (R2B67_00810): cytochrome c oxidase subunit I [K02274; EC 7.1.1.9]
ctaD (R2B67_27770): cytochrome c oxidase subunit I [K02274; EC 7.1.1.9]
coxB (R2B67_27765): cytochrome c oxidase subunit II [K02275; EC 7.1.1.9]
R2B67_27790: heme-copper oxidase subunit III [K02276; EC 7.1.1.9]
nagB (R2B67_10365): glucosamine-6-phosphate deaminase [K02564; EC 3.5.99.6]
R2B67_28080: penicillin-binding protein 2 [K03587; EC 3.4.16.4]
R2B67_16600: NAD(P)/FAD-dependent oxidoreductase [K03885; EC 1.6.5.9]
R2B67_17380: FAD-dependent oxidoreductase [K03885; EC 1.6.5.9]
R2B67_22235: NAD(P)/FAD-dependent oxidoreductase [K03885; EC 1.6.5.9]
R2B67_32470: NAD(P)/FAD-dependent oxidoreductase [K03885; EC 1.6.5.9]
R2B67_27795: c-type cytochrome [K03889; EC 7.1.1.8]
R2B67_27800: Rieske 2Fe-2S domain-containing protein [K03890; EC 7.1.1.8]
R2B67_27805: cytochrome bc complex cytochrome b subunit [K03891; EC 7.1.1.8]
R2B67_09940: penicillin-binding transpeptidase domain-containing protein [K05364]
R2B67_18125: penicillin-binding transpeptidase domain-containing protein [K05364]
R2B67_29110: penicillin-binding protein 2 [K05364]
R2B67_11625: transglycosylase domain-containing protein [K05366; EC 2.4.99.28, 3.4.16.4]
mrdA (R2B67_25245): penicillin-binding protein 2 [K05515; EC 3.4.16.4]
R2B67_12730: D-alanyl-D-alanine carboxypeptidase [K07258; EC 3.4.16.4]
R2B67_18355: D-alanyl-D-alanine carboxypeptidase [K07258; EC 3.4.16.4]
R2B67_18920: D-alanyl-D-alanine carboxypeptidase [K07258; EC 3.4.16.4]
R2B67_21185: serine hydrolase [K07258; EC 3.4.16.4]
dacB (R2B67_20190): D-alanyl-D-alanine carboxypeptidase/D-alanyl-D-alanine-endopeptidase [K07259; EC 3.4.16.4, 3.4.21.-]
R2B67_34545: SidA/IucD/PvdA family monooxygenase [K10531; EC 1.14.13.195, 1.14.13.196]
R2B67_21610: glycosyltransferase family 39 protein [K14340; EC 2.4.1.-]
R2B67_12950: DoxX family protein [K16937; EC 1.8.5.2]
R2B67_14270: DoxX family protein [K16937; EC 1.8.5.2]
R2B67_01900: acyl-CoA desaturase [K22769; EC 1.14.19.-]
R2B67_01895: ferredoxin reductase [K22770]
R2B67_27775: cytochrome c oxidase subunit 4 [K27109; EC 7.1.1.9]

This pathway is Metabolic pathways - Streptomyces cyaneofuscatus.
KEGG pathway scye01100

Modules complete in this genome
Valine/isoleucine biosynthesis, pyruvate => valine / 2-oxobutanoate => isoleucine (M00019)
Serine biosynthesis, glycerate-3P => serine (M00020)
Cysteine biosynthesis, serine => cysteine (M00021)
GABA (gamma-Aminobutyrate) shunt (M00027)
Riboflavin biosynthesis, plants and bacteria, GTP => riboflavin/FMN/FAD (M00125)
C10-C20 isoprenoid biosynthesis, bacteria (M00364)
C10-C20 isoprenoid biosynthesis, archaea (M00365)
Histidine biosynthesis, PRPP => histidine (M00026)
Ornithine biosynthesis, glutamate => ornithine (M00028)
Methionine degradation (M00035)
De novo purine biosynthesis, PRPP + glutamine => IMP (M00048)
Adenine ribonucleotide biosynthesis, IMP => ADP,ATP (M00049)
Guanine ribonucleotide biosynthesis, IMP => GDP,GTP (M00050)
Pyrimidine ribonucleotide biosynthesis, UMP => UDP/UTP,CDP/CTP (M00052)
Ectoine biosynthesis, aspartate => ectoine (M00033)
Deoxyribonucleotide biosynthesis, ADP/GDP/CDP/UDP => dATP/dGTP/dCTP/dUTP (M00053)
beta-Oxidation, acyl-CoA synthesis (M00086)
Cysteine biosynthesis, homocysteine + serine => cysteine (M00338)
NADH:quinone oxidoreductase, prokaryotes (M00144)
Succinate dehydrogenase, prokaryotes (M00149)
Citrate cycle, first carbon oxidation, oxaloacetate => 2-oxoglutarate (M00010)
Citrate cycle, second carbon oxidation, 2-oxoglutarate => oxaloacetate (M00011)
Glyoxylate cycle (M00012)
Glycolysis, core module involving three-carbon compounds (M00002)
Gluconeogenesis, oxaloacetate => fructose-6P (M00003)
Pentose phosphate pathway (Pentose phosphate cycle) (M00004)
PRPP biosynthesis, ribose-5P => PRPP (M00005)
Pentose phosphate pathway, oxidative phase, glucose-6P => ribulose-5P (M00006)
Glycolysis (Embden-Meyerhof pathway), glucose => pyruvate (M00001)
NAD biosynthesis, aspartate => quinolinate => NAD (M00115)
Pentose phosphate pathway, non-oxidative phase, fructose-6P => ribose-5P (M00007)
Citrate cycle (TCA cycle, Krebs cycle) (M00009)
Proline biosynthesis, glutamate => proline (M00015)
Lysine biosynthesis, succinyl-DAP pathway, aspartate => lysine (M00016)
Methionine biosynthesis, aspartate => homoserine => methionine (M00017)
Threonine biosynthesis, aspartate => homoserine => threonine (M00018)
Coenzyme A biosynthesis, pantothenate => CoA (M00120)
Heme biosynthesis, plants and bacteria, glutamate => heme (M00121)
Cobalamin biosynthesis, cobyrinate a,c-diamide => cobalamin (M00122)
Biotin biosynthesis, pimeloyl-ACP/CoA => biotin (M00123)
C5 isoprenoid biosynthesis, non-mevalonate pathway (M00096)
Lycopene biosynthesis, geranylgeranyl-PP => lycopene (M00097)
Propanoyl-CoA metabolism, propanoyl-CoA => succinyl-CoA (M00741)
Assimilatory sulfate reduction, sulfate => H2S (M00176)
Purine degradation, xanthine => urea (M00546)
Cytochrome bc1 complex respiratory unit (M00151)
Cytochrome c oxidase, prokaryotes (M00155)
UDP-Glc biosynthesis, Glc => UDP-Glc (M00549)
Betaine biosynthesis, choline => betaine (M00555)
Glycine cleavage system (M00621)
Galactose degradation, Leloir pathway, galactose => alpha-D-glucose-1P (M00632)
UDP-Gal biosynthesis, Gal => UDP-Gal (M00554)
Isoleucine biosynthesis, threonine => 2-oxobutanoate => isoleucine (M00570)
F-type ATPase, prokaryotes and chloroplasts (M00157)
Phosphate acetyltransferase-acetate kinase pathway, acetyl-CoA => acetate (M00579)
Leucine biosynthesis, 2-oxoisovalerate => 2-oxoisocaproate (M00432)
CAM (Crassulacean acid metabolism), dark (M00168)
Pyruvate oxidation, pyruvate => acetyl-CoA (M00307)
beta-Oxidation (M00087)
Phosphatidylethanolamine (PE) biosynthesis, PA => PS => PE (M00093)
Arginine biosynthesis, ornithine => arginine (M00844)
Siroheme biosynthesis, glutamyl-tRNA => siroheme (M00846)
dTDP-D-desosamine biosynthesis (M00797)
Lipoic acid biosynthesis, plants and bacteria, octanoyl-ACP => dihydrolipoyl-E2/H (M00881)
Pyrimidine deoxyribonucleotide biosynthesis, UDP => dTTP (M00938)
Proline degradation, proline => glutamate (M00970)
Proline metabolism (M00972)
Heme biosynthesis, bacteria, glutamyl-tRNA => coproporphyrin III => heme (M00926)
Grixazone biosynthesis, aspartate 4-semialdehyde => grixazone B (M00905)
UDP-GlcNAc biosynthesis, prokaryotes, Fru-6P => UDP-GlcNAc (M00909)
Adenine ribonucleotide degradation, AMP => Urate (M00958)
Pyridoxal phosphate biosynthesis, R5P + glyceraldehyde-3P + glutamine => pyridoxal-P (M00916)
Menaquinone biosynthesis, futalosine pathway (M00930)
UDP-MurNAc biosynthesis, Fru-6P => UDP-MurNAc (M00995)
GDP-L-Fuc biosynthesis, GDP-Man => GDP-L-Fuc (M01016)
Ornithine-ammonia cycle (M00978)
GDP-D-Rha4N biosynthesis, Fru-6P => GDP-D-Rha4N (M01006)
Methylcitrate cycle (M00982)
GDP-Man biosynthesis, Fru-6P => GDP-Man (M01000)

Related pathways
Glycolysis / Gluconeogenesis; Citrate cycle (TCA cycle); Pentose phosphate pathway; Pentose and glucuronate interconversions; Fructose and mannose metabolism; Galactose metabolism; Ascorbate and aldarate metabolism; Fatty acid biosynthesis; Fatty acid degradation; Ubiquinone and other terpenoid-quinone biosynthesis; Oxidative phosphorylation; Arginine biosynthesis; Purine metabolism; Pyrimidine metabolism; Alanine, aspartate and glutamate metabolism; Tetracycline biosynthesis; Glycine, serine and threonine metabolism; Monobactam biosynthesis; Cysteine and methionine metabolism; Valine, leucine and isoleucine degradation; Valine, leucine and isoleucine biosynthesis; Lysine biosynthesis; Lysine degradation; Penicillin and cephalosporin biosynthesis; Arginine and proline metabolism; Carbapenem biosynthesis; Histidine metabolism; Tyrosine metabolism; Phenylalanine metabolism; Chlorocyclohexane and chlorobenzene degradation; Benzoate degradation; Fluorobenzoate degradation; Tryptophan metabolism; Phenylalanine, tyrosine and tryptophan biosynthesis; Novobiocin biosynthesis; Staurosporine biosynthesis; Phenazine biosynthesis; beta-Alanine metabolism; Taurine and hypotaurine metabolism; Selenocompound metabolism; Cyanoamino acid metabolism; D-Amino acid metabolism; Glutathione metabolism; Starch and sucrose metabolism; Other glycan degradation; Other types of O-glycan biosynthesis; Mannose type O-glycan biosynthesis; Amino sugar and nucleotide sugar metabolism; Streptomycin biosynthesis; Polyketide sugar unit biosynthesis; Acarbose and validamycin biosynthesis; O-Antigen nucleotide sugar biosynthesis; O-Antigen repeat unit biosynthesis; Exopolysaccharide biosynthesis; Peptidoglycan biosynthesis; Teichoic acid biosynthesis; Glycerolipid metabolism; Inositol phosphate metabolism; Glycerophospholipid metabolism; Ether lipid metabolism; alpha-Linolenic acid metabolism; Sphingolipid metabolism; Pyruvate metabolism; Dioxin degradation; Xylene degradation; Toluene degradation; Chloroalkane and chloroalkene degradation; Naphthalene degradation; Aminobenzoate degradation; Glyoxylate and dicarboxylate metabolism; Nitrotoluene degradation; Propanoate metabolism; Styrene degradation; Butanoate metabolism; C5-Branched dibasic acid metabolism; One carbon pool by folate; Methane metabolism; Thiamine metabolism; Riboflavin metabolism; Vitamin B6 metabolism; Nicotinate and nicotinamide metabolism; Pantothenate and CoA biosynthesis; Biotin metabolism; Lipoic acid metabolism; Folate biosynthesis; Porphyrin metabolism; Terpenoid backbone biosynthesis; Carotenoid biosynthesis; Pinene, camphor and geraniol degradation; Sesquiterpenoid and triterpenoid biosynthesis; Nitrogen metabolism; Sulfur metabolism; Caprolactam degradation; Degradation of flavonoids; Steroid degradation; Biosynthesis of various other secondary metabolites; Biosynthesis of various antibiotics; Biosynthesis of various plant secondary metabolites; Biosynthesis of unsaturated fatty acids; Biosynthesis of siderophore group nonribosomal peptides; Biosynthesis of vancomycin group antibiotics; Biosynthesis of type II polyketide backbone; Biosynthesis of type II polyketide products; Biosynthesis of enediyne antibiotics
